Glyoxylate and dicarboxylate metabolism in Lawsonella clevelandensis
Subsystem of 1528099.0 (lanl/friendlyNets), a genome-scale metabolic model of Lawsonella clevelandensis. It holds 4 reactions and 3 genes.
The model file names no subsystems; reactions are grouped by the subsystem or pathway that their identifiers have in BiGG, VMH, KEGG or MetaCyc, so a group may be only a fragment of its pathway.

1. hydrogen-peroxide:hydrogen-peroxide oxidoreductase (rxn00006_c0), EC 1.11.1.21, 1.11.1.6
   2 H2O + O2 -> 2 H2O2  (cytosol)
   Genes: VHO01058.1

2. 10-Formyltetrahydrofolate amidohydrolase (rxn00691_c0), EC 3.5.1.10
   H2O + 10-Formyltetrahydrofolate -> Formate + H+ + Tetrahydrofolate  (cytosol)
   Genes: VHO00316.1

3. 2-Phosphoglycolate phosphohydrolase (rxn00980_c0), EC 3.1.3.18
   2-Phosphoglycolate + H2O -> Glycolate + Phosphate  (cytosol)
   Genes: VHO01551.1

4. Glycolate:NAD+ oxidoreductase (rxn00512_c0), EC 1.1.1.26, 1.1.1.29, 1.1.99.14
   NAD + Glycolate -> NADH + Glyoxalate + H+  (cytosol)